One subsystem of SRR9222072.asm1 (Gibbons-Lab/2021_microbiome_course_data), a genome-scale metabolic model of an organism or community that the file does not name: 35 reactions and 24 genes.
The model file names no subsystems; reactions are grouped by the subsystem or pathway that their identifiers have in BiGG, VMH, KEGG or MetaCyc, so a group may be only a fragment of its pathway.

reaction | equation | compartment | EC | gene rule | PMID
Acetylornithine deacetylase | N2-Acetyl-L-ornithine + H2O → Acetate + Ornithine | cytosol | 3.5.1.14, 3.5.1.16 | k79_37_62 | -
Ornithine Decarboxylase | H+ + Ornithine → CO2 + Putrescine | cytosol | 4.1.1.17 | k79_109_68 or k79_60_95 | -
Putrescine acetyltransferase | Acetyl-CoA + Putrescine → N Acetylputrescine + CoA + H+ | cytosol | 2.3.1.57 | k79_121_37 or k79_87_58 | -
N acetylputrescine oxygen oxireductase  deaminating | N Acetylputrescine + H2O + O2 → Hydrogen peroxide + N4 Acetylaminobutanal + Ammonium | cytosol | 1.4.3.4 | - | -
N4 AcetylaminobutanalNAD oxidoreductase | H2O + N4 Acetylaminobutanal + NAD+ → 4 Acetamidobutanoate + 2 H+ + NADH | cytosol | 1.2.1.3 | k79_44_63 | -
Putrescine Transaminase | 2-Oxoglutarate + Putrescine → 4-Aminobutanal + L-Glutamate | cytosol | 2.6.1.29, 2.6.1.82 | k79_73_110 | -
Aminobutyraldehyde dehydrogenase | 4-Aminobutanal + H2O + NAD+ → 4-Aminobutanoate + 2 H+ + NADH | cytosol | 1.2.1.-, 1.2.1.19, 1.2.1.3 | k79_44_63 | -
4-aminobutyrate transaminase | 4-Aminobutanoate + 2-Oxoglutarate → L-Glutamate + Succinic semialdehyde | cytosol | 2.6.1.19 | k79_50_2 or k79_73_110 | -
N-acetylglutamate synthase | Acetyl-CoA + L-Glutamate → N-Acetyl-L-glutamate + CoA + H+ | cytosol | 2.3.1.1 | k79_65_4 | -
Acetylornithine transaminase | N2-Acetyl-L-ornithine + 2-Oxoglutarate ⇌ N-Acetyl-L-glutamate 5-semialdehyde + L-Glutamate | cytosol | 2.6.1.11 | k79_50_2 or k79_73_110 | -
Ornithine transaminase | 2-Oxoglutarate + Ornithine ⇌ L-Glutamate 5-semialdehyde + L-Glutamate | cytosol | 2.6.1.13 | k79_73_110 | -
L-glutamate 5-semialdehyde dehydratase (spontaneous) | L-Glutamate 5-semialdehyde → 1-Pyrroline-5-carboxylate + H2O + H+ | cytosol | - | none (spontaneous) | -
Pyrroline-5-carboxylate reductase | 1-Pyrroline-5-carboxylate + 2 H+ + NADPH → NADP+ + L-Proline | cytosol | 1.5.1.2 | k79_104_204 | -
Pyrroline-5-carboxylate reductase(nadh) | 1-Pyrroline-5-carboxylate + 2 H+ + NADH → NAD+ + L-Proline | cytosol | 1.5.1.2, 1.5.99.8 | k79_104_204 | -
Glutamate 5-kinase | ATP + L-Glutamate → ADP + L-Glutamate 5-phosphate | cytosol | 2.7.2.11 | - | -
Glutamate 5 semialdehyde dehydrogenase | L-Glutamate 5-phosphate + H+ + NADH → L-Glutamate 5-semialdehyde + NAD+ + Phosphate | cytosol | 1.2.1.41 | - | -
Succinate-semialdehyde dehydrogenase (NAD) | H2O + NAD+ + Succinic semialdehyde → 2 H+ + NADH + Succinate | cytosol | 1.2.1.16, 1.2.1.24 | k79_28_32 or k79_44_63 or k79_83_69 | -
Succinate-semialdehyde dehydrogenase (NADP) | H2O + NADP+ + Succinic semialdehyde → 2 H+ + NADPH + Succinate | cytosol | 1.2.1.16, 1.2.1.79 | k79_28_32 or k79_44_63 | -
Spermidine synthase | S-Adenosylmethioninamine + Putrescine → 5-Methylthioadenosine + H+ + Spermidine | cytosol | 2.5.1.16 | k79_109_70 | -
Methylthioadenosine nucleosidase | 5-Methylthioadenosine + H2O → 5-Methylthio-D-ribose + Adenine | cytosol | 3.2.2.16, 3.2.2.9 | k79_110_17 | -
5-methylthioribose kinase | 5-Methylthio-D-ribose + ATP → 5-Methylthio-5-deoxy-D-ribose 1-phosphate + ADP + H+ | cytosol | 2.7.1.100 | - | -
5-methylthioribose-1-phosphate isomerase | 5-Methylthio-5-deoxy-D-ribose 1-phosphate ⇌ 5-Methylthio-5-deoxy-D-ribulose 1-phosphate | cytosol | 5.3.1.23 | - | -
5-Methylthio-5-deoxy-D-ribulose 1-phosphate dehydratase | 5-Methylthio-5-deoxy-D-ribulose 1-phosphate → 2,3-diketo-5-methylthio-1-phosphopentane + H2O | cytosol | 4.2.1.109 | - | -
Adenosylmethionine decarboxylase | S-Adenosyl-L-methionine + H+ → S-Adenosylmethioninamine + CO2 | cytosol | 4.1.1.50 | k79_109_69 | -
Aminopeptidase (pro-gly) | H2O + L-Prolinylglycine → Glycine + L-Proline | cytosol | - | k79_110_56 or k79_87_46 | -
Carbamoyl-phosphate synthase (glutamine-hydrolysing) | 2 ATP + L-Glutamine + H2O + Bicarbonate → 2 ADP + Carbamoyl phosphate + L-Glutamate + 2 H+ + Phosphate | cytosol | 6.3.5.5 | k79_37_25 or k79_37_27 or k79_37_28 or (k79_37_27 and k79_37_28) | -
Argininosuccinate lyase | N(omega)-(L-Arginino)succinate ⇌ L-Arginine + Fumarate | cytosol | 4.3.2.1 | - | -
Arginine decarboxylase | L-Arginine + H+ → Agmatine + CO2 | cytosol | 4.1.1.19 | k79_109_68 | -
Agmatinase | Agmatine + H2O → Putrescine + Urea | cytosol | 3.5.3.11 | k79_109_71 | -
L Arginine pyruvate transaminase | L-Arginine + Pyruvate ⇌ 2-Oxoarginine + L-Alanine | cytosol | 2.6.1.84 | k79_65_20 | -
L erythro 4 Hydroxyglutamate2 oxoglutarate aminotransferase | 2-Oxoglutarate + L erythro 4 Hydroxyglutamate → 4 Hydroxy 2 oxoglutarate + L-Glutamate | cytosol | 2.6.1.23 | k79_65_20 or k79_85_50 or k79_90_23 | -
L hydroxyproline reductase  NAD | L 1 Pyrroline 3 hydroxy 5 carboxylate + 2 H+ + NADH → Trans 4 Hydroxy L proline + NAD+ | cytosol | 1.5.1.12, 1.5.1.2 | k79_104_204 | -
L hydroxyproline reductase  NADP | L 1 Pyrroline 3 hydroxy 5 carboxylate + 2 H+ + NADPH ⇌ Trans 4 Hydroxy L proline + NADP+ | cytosol | 1.5.1.12, 1.5.1.2 | k79_104_204 | -
Trans-4-Hydroxy-L-proline:NAD+ 5-oxidoreductase Arginine and proline metabolism EC:1.5.1.2 | Trans 4 Hydroxy L proline + NAD+ ⇌ L 1 Pyrroline 3 hydroxy 5 carboxylate + 2 H+ + NADH | cytosol | 1.5.1.12, 1.5.1.2 | k79_104_204 | -
L-1-pyrroline-3-hydroxy-5-carboxylate dehydrogenase | L 1 Pyrroline 3 hydroxy 5 carboxylate + 2 H2O + NAD+ → L erythro 4 Hydroxyglutamate + H+ + NADH | cytosol | 1.2.1.88, 1.5.1.12 | - | -

Genes: k79_50_2, k79_73_110, k79_44_63, k79_65_4, k79_37_62, k79_109_69, k79_109_71, k79_110_56, k79_87_46, k79_109_68, k79_65_20, k79_37_25, k79_37_27, k79_37_28, k79_85_50, k79_90_23, k79_104_204, k79_110_17, k79_60_95, k79_121_37, k79_87_58, k79_109_70, k79_28_32, k79_83_69

Subsystem: Arginine and proline metabolism